# Cardiolipin Biosynthesis CL(16:0/16:0/a-17:0/a-17:0) (SMP0223493)

Organism: Homo sapiens
Category: Metabolite Pathway / Metabolic

## Summary
Cardiolipin (CL) is an important component of the inner mitochondrial membrane where it constitutes about 20% of the total lipid composition. It is essential for the optimal function of numerous enzymes that are involved in mitochondrial energy metabolism (Wikipedia). Cardiolipin biosynthesis occurs mainly in the mitochondria, but there also exists an alternative synthesis route for CDP-diacylglycerol that takes place in the endoplasmic reticulum. This second route may supplement this pathway. All membrane-localized enzymes are coloured dark green in the image. First, dihydroxyacetone phosphate (or glycerone phosphate) from glycolysis is used by the cytosolic enzyme glycerol-3-phosphate dehydrogenase [NAD(+)] to synthesize sn-glycerol 3-phosphate. Second, the mitochondrial outer membrane enzyme glycerol-3-phosphate acyltransferase esterifies an acyl-group to the sn-1 position of sn-glycerol 3-phosphate to form 1-acyl-sn-glycerol 3-phosphate (lysophosphatidic acid or LPA). Third, the enzyme 1-acyl-sn-glycerol-3-phosphate acyltransferase converts LPA into phosphatidic acid (PA or 1,2-diacyl-sn-glycerol 3-phosphate) by esterifying an acyl-group to the sn-2 position of the glycerol backbone. PA is then transferred to the inner mitochondrial membrane to continue cardiolipin synthesis. Fourth, magnesium-dependent phosphatidate cytidylyltransferase catalyzes the conversion of PA into CDP-diacylglycerol. Fifth, CDP-diacylglycerol--glycerol-3-phosphate 3-phosphatidyltransferase synthesizes phosphatidylglycerophosphate (PGP). Sixth, phosphatidylglycerophosphatase and protein-tyrosine phosphatase dephosphorylates PGP to form phosphatidylglycerol (PG). Last, cardiolipin synthase catalyzes the synthesis of cardiolipin by transferring a phosphatidyl group from a second CDP-diacylglycerol to PG. It requires a divalent metal cation cofactor.

## Reactions among these elements
1. Dihydroxyacetone phosphate + NADH => Glycerol 3-phosphate + NAD; enzyme: Glycerol-3-phosphate dehydrogenase [NAD(+)], cytoplasmic (GPD1)

## Proteins
Glycerol-3-phosphate dehydrogenase [NAD(+)], cytoplasmic (GPD1, P21695); 1-Acyl-sn-glycerol-3-phosphate acyltransferase epsilon (AGPAT5, Q9NUQ2); Phosphatidate cytidylyltransferase 2 (CDS2, O95674); CDP-diacylglycerol--glycerol-3-phosphate 3-phosphatidyltransferase, mitochondrial (PGS1, Q32NB8); Phosphatidylglycerophosphatase and protein-tyrosine phosphatase 1 (PTPMT1, Q8WUK0); Cardiolipin synthase (CRLS1, Q9UJA2); Glycerol-3-phosphate acyltransferase

## Genes in the diagram
GPAM

## Metabolites
CDP-DG(14:0/14:0); CDP-DG(16:0/14:0); Coenzyme A; Cytidine monophosphate; Cytidine triphosphate; Dihydroxyacetone phosphate; Glycerol 3-phosphate; Hydrogen Ion; LysoPA(16:0/0:0); NAD; NADH; Oleoyl-CoA; PA(16:0/14:0); PG(16:0/16:0); PGP(16:0/14:0); Phosphate; Pyrophosphate; Tetradecanoyl-CoA ; Water

## References
PMID 16678169, PMID 21173190, PMID 22409430, PMID 18238778, PMID 24549054, PMID 7772607, PMID 14702039, PMID 17974005